Pathway: Metabolic pathways - Solanum dulcamara (climbing nightshade) (part 6 of 13)
KEGG pathway sdul01100
Organism: Solanum dulcamara (climbing nightshade) (Eukaryotes > Plants > Eudicots > Nightshade family)
Derived from the reference map by orthology, which does not show that the pathway is active here.

## Fatty acid elongation in mitochondria (module M00085, partly present)
19. (S)-3-Hydroxydodecanoyl-CoA <=> 2-trans-Dodecenoyl-CoA. Reaction R04170 (129887364, 129879807, 129883708, 129884977, 129889439, 129893455, 129899109, 129904956), as in step 10 of module M00087.
20. 2-trans-Dodecenoyl-CoA <=> Lauroyl-CoA. Lauroyl-CoA + NADP+ <=> 2-trans-Dodecenoyl-CoA + NADPH + H+ (R03856, EC 1.3.1.38). Catalysed by mitochondrial enoyl-[acyl-carrier protein] reductase / trans-2-enoyl-CoA reductase: 129902118, 129903917, 129904362.
21. Lauroyl-CoA + Acetyl-CoA <=> 3-Oxotetradecanoyl-CoA. Reaction R03858 (129882676, 129883233), as in step 8 of module M00087.
22. 3-Oxotetradecanoyl-CoA <=> (S)-3-Hydroxytetradecanoyl-CoA. Reaction R04739 (129879807, 129883708, 129884977, 129889439, 129893455, 129899109, 129904956), as in step 7 of module M00087.
23. (S)-3-Hydroxytetradecanoyl-CoA <=> trans-Tetradec-2-enoyl-CoA. Reaction R04740 (129887364, 129879807, 129883708, 129884977, 129889439, 129893455, 129899109, 129904956), as in step 6 of module M00087.
24. trans-Tetradec-2-enoyl-CoA <=> Tetradecanoyl-CoA. Tetradecanoyl-CoA + NADP+ <=> trans-Tetradec-2-enoyl-CoA + NADPH + H+ (R03989, EC 1.3.1.38). Catalysed by mitochondrial enoyl-[acyl-carrier protein] reductase / trans-2-enoyl-CoA reductase: 129902118, 129903917, 129904362.
25. Tetradecanoyl-CoA + Acetyl-CoA <=> 3-Oxopalmitoyl-CoA. Reaction R03991 (129882676, 129883233), as in step 4 of module M00087.
26. 3-Oxopalmitoyl-CoA <=> (S)-3-Hydroxyhexadecanoyl-CoA. Reaction R04737 (129879807, 129883708, 129884977, 129889439, 129893455, 129899109, 129904956), as in step 3 of module M00087.
27. (S)-3-Hydroxyhexadecanoyl-CoA <=> trans-Hexadec-2-enoyl-CoA. Reaction R04738 (129887364, 129879807, 129883708, 129884977, 129889439, 129893455, 129899109, 129904956), as in step 2 of module M00087.
28. trans-Hexadec-2-enoyl-CoA <=> Palmitoyl-CoA. Palmitoyl-CoA + NADP+ <=> trans-Hexadec-2-enoyl-CoA + NADPH + H+ (R01278, EC 1.3.1.38). Catalysed by mitochondrial enoyl-[acyl-carrier protein] reductase / trans-2-enoyl-CoA reductase: 129902118, 129903917, 129904362.

## Citrate cycle (TCA cycle, Krebs cycle) (module M00009, partly present)
1. Acetyl-CoA + Oxaloacetate <=> Citrate. Reaction R00351 (129870297, 129886896, 129893225), as in step 1 of module M00010.
2. Citrate <=> Isocitrate. Reaction R01325 (129870042, 129891720, 129891762), as in step 2 of module M00010. Then: Reaction R01900 (129870042, 129891720, 129891762), as in step 2 of module M00010. Alternatively: Reaction R01324 (129870042, 129891720, 129891762), as in step 2 of module M00010.
3. Isocitrate <=> 2-Oxoglutarate. Reaction R01899 (129873800, 129887863, 129896315), as in step 3 of module M00010. Then: Reaction R00268 (129873800, 129887863, 129896315), as in step 3 of module M00010. Alternatively: Reaction R00267 (129873800, 129887863, 129896315), as in step 3 of module M00010. Alternatively: Reaction R00709 (129873057, 129876164, 129880381, 129898587, 129899967), as in step 3 of module M00010.
4. 2-Oxoglutarate + Enzyme N6-(lipoyl)lysine => [Dihydrolipoyllysine-residue succinyltransferase] S-succinyldihydrolipoyllysine. 2-Oxoglutarate + Thiamin diphosphate <=> 3-Carboxy-1-hydroxypropyl-ThPP + CO2 (R00621, EC 1.2.4.2). Catalysed by 2-oxoglutarate dehydrogenase E1 component: 129870110, 129881029. Then: 3-Carboxy-1-hydroxypropyl-ThPP + Enzyme N6-(lipoyl)lysine <=> [Dihydrolipoyllysine-residue succinyltransferase] S-succinyldihydrolipoyllysine + Thiamin diphosphate (R03316, EC 1.2.4.2). Catalysed by 2-oxoglutarate dehydrogenase E1 component: 129870110, 129881029. Alternatively: 2-Oxoglutarate + Enzyme N6-(lipoyl)lysine <=> [Dihydrolipoyllysine-residue succinyltransferase] S-succinyldihydrolipoyllysine + CO2 (R01700, EC 1.2.4.2). Catalysed by 2-oxoglutarate dehydrogenase E1 component: 129870110, 129881029.
5. [Dihydrolipoyllysine-residue succinyltransferase] S-succinyldihydrolipoyllysine => Succinyl-CoA + Enzyme N6-(dihydrolipoyl)lysine. Succinyl-CoA + Enzyme N6-(dihydrolipoyl)lysine <=> CoA + [Dihydrolipoyllysine-residue succinyltransferase] S-succinyldihydrolipoyllysine (R02570, EC 2.3.1.61). Catalysed by 2-oxoglutarate dehydrogenase E2 component (dihydrolipoamide succinyltransferase): 129870365, 129892254.
6. Enzyme N6-(dihydrolipoyl)lysine <=> Enzyme N6-(lipoyl)lysine. Reaction R07618 (129880918, 129880934, 129883518, 129886097), as in step 4 of module M00036.
7. Succinyl-CoA <=> Succinate. GTP + Succinate + CoA <=> GDP + Orthophosphate + Succinyl-CoA (R00432, EC 6.2.1.4). Catalysed by succinyl-CoA synthetase alpha subunit: 129873228, 129887925; succinyl-CoA synthetase beta subunit: 129899178. Alternatively: ITP + Succinate + CoA <=> IDP + Orthophosphate + Succinyl-CoA (R00727, EC 6.2.1.4). Catalysed by succinyl-CoA synthetase alpha subunit: 129873228, 129887925; succinyl-CoA synthetase beta subunit: 129899178.
8. Succinate <=> Fumarate. Quinone + Succinate <=> Hydroquinone + Fumarate (R02164, EC 1.3.5.1). Catalysed by succinate dehydrogenase (ubiquinone) flavoprotein subunit: 129872390; succinate dehydrogenase (ubiquinone) iron-sulfur subunit: 129874988, 129887410.
9. Fumarate <=> (S)-Malate. (S)-Malate <=> Fumarate + H2O (R01082, EC 4.2.1.2). Catalysed by fumarate hydratase, class II: 129882973, 129900565.
10. (S)-Malate <=> Oxaloacetate. Reaction R00342 (129883139, 129884785, 129870655, 129873375, 129883212, 129885677, 129892169, 129893101, 129896303), as in step 6 of module M00012.

## Tetrahydrofolate biosynthesis, GTP => THF (module M00126, partly present)
1. GTP <=> Formamidopyrimidine nucleoside triphosphate. GTP + H2O <=> Formamidopyrimidine nucleoside triphosphate (R00428, EC 3.5.4.16). Catalysed by GTP cyclohydrolase IA: 129901670.
2. Formamidopyrimidine nucleoside triphosphate <=> 2,5-Diaminopyrimidine nucleoside triphosphate. Formamidopyrimidine nucleoside triphosphate + H2O <=> 2,5-Diaminopyrimidine nucleoside triphosphate + Formate (R05046, EC 3.5.4.16). Catalysed by GTP cyclohydrolase IA: 129901670.
3. 2,5-Diaminopyrimidine nucleoside triphosphate <=> 2,5-Diamino-6-(5'-triphosphoryl-3',4'-trihydroxy-2'-oxopentyl)-amino-4-oxopyrimidine (R05048, EC 3.5.4.16). Catalysed by GTP cyclohydrolase IA: 129901670.
4. 2,5-Diamino-6-(5'-triphosphoryl-3',4'-trihydroxy-2'-oxopentyl)-amino-4-oxopyrimidine <=> 7,8-Dihydroneopterin 3'-triphosphate. 7,8-Dihydroneopterin 3'-triphosphate + H2O <=> 2,5-Diamino-6-(5'-triphosphoryl-3',4'-trihydroxy-2'-oxopentyl)-amino-4-oxopyrimidine (R04639, EC 3.5.4.16). Catalysed by GTP cyclohydrolase IA: 129901670.
5. 7,8-Dihydroneopterin 3'-triphosphate <=> Dihydroneopterin phosphate. Reaction R04638. No gene is listed for this step.
6. Dihydroneopterin phosphate <=> 7,8-Dihydroneopterin. Reaction R04621. No gene is listed for this step.
7. 7,8-Dihydroneopterin <=> 6-(Hydroxymethyl)-7,8-dihydropterin. 7,8-Dihydroneopterin <=> Glycolaldehyde + 6-(Hydroxymethyl)-7,8-dihydropterin (R03504, EC 4.1.2.25). Catalysed by 7,8-dihydroneopterin aldolase/epimerase/oxygenase: 129870616, 129877472.
8. 6-(Hydroxymethyl)-7,8-dihydropterin <=> 6-Hydroxymethyl-7,8-dihydropterin diphosphate. ATP + 6-(Hydroxymethyl)-7,8-dihydropterin <=> AMP + 6-Hydroxymethyl-7,8-dihydropterin diphosphate (R03503, EC 2.7.6.3). Catalysed by 2-amino-4-hydroxy-6-hydroxymethyldihydropteridine diphosphokinase / dihydropteroate synthase: 129880072.
9. From the product of step 7: 6-(Hydroxymethyl)-7,8-dihydropterin <=> Dihydropteroate. 6-(Hydroxymethyl)-7,8-dihydropterin + 4-Aminobenzoate <=> Dihydropteroate + H2O (R03066, EC 2.5.1.15). Catalysed by 2-amino-4-hydroxy-6-hydroxymethyldihydropteridine diphosphokinase / dihydropteroate synthase: 129880072.
10. From the product of step 8: 6-Hydroxymethyl-7,8-dihydropterin diphosphate <=> Dihydropteroate. 6-Hydroxymethyl-7,8-dihydropterin diphosphate + 4-Aminobenzoate <=> Diphosphate + Dihydropteroate (R03067, EC 2.5.1.15). Catalysed by 2-amino-4-hydroxy-6-hydroxymethyldihydropteridine diphosphokinase / dihydropteroate synthase: 129880072.
11. Dihydropteroate <=> Dihydrofolate. ATP + Dihydropteroate + L-Glutamate <=> ADP + Orthophosphate + Dihydrofolate (R02237, EC 6.3.2.12, 6.3.2.17). Catalysed by folylpolyglutamate synthase: 129870383, 129880903; dihydrofolate synthase: 129899198.
12. Dihydrofolate <=> Tetrahydrofolate. Tetrahydrofolate + NAD+ <=> Dihydrofolate + NADH + H+ (R00936, EC 1.5.1.3). Catalysed by dihydrofolate reductase / thymidylate synthase: 129885437. Alternatively: Tetrahydrofolate + NADP+ <=> Dihydrofolate + NADPH + H+ (R00939, EC 1.5.1.3). Catalysed by dihydrofolate reductase / thymidylate synthase: 129885437.

## Cholesterol biosynthesis, FPP => cholesterol (module M00101, partly present)
1. trans,trans-Farnesyl diphosphate <=> Presqualene diphosphate. 2 trans,trans-Farnesyl diphosphate <=> Diphosphate + Presqualene diphosphate (R00702, EC 2.5.1.21). Catalysed by farnesyl-diphosphate farnesyltransferase: 129876407, 129876578, 129876883, 129885406.
2. Presqualene diphosphate <=> Squalene. Presqualene diphosphate + NADPH + H+ <=> Diphosphate + Squalene + NADP+ (R02872, EC 2.5.1.21). Catalysed by farnesyl-diphosphate farnesyltransferase: 129876407, 129876578, 129876883, 129885406.
3. Squalene <=> (S)-2,3-Epoxysqualene. Squalene + Oxygen + [Reduced NADPH---hemoprotein reductase] <=> (S)-2,3-Epoxysqualene + [Oxidized NADPH---hemoprotein reductase] + H2O (R02874, EC 1.14.14.17). Catalysed by squalene monooxygenase: 129873969, 129902522.
4. (S)-2,3-Epoxysqualene <=> Lanosterol. Reaction R03199. No gene is listed for this step.
5. Lanosterol <=> 4,4-Dimethyl-5alpha-cholesta-8,14,24-trien-3beta-ol. Lanosterol + 3 [Reduced NADPH---hemoprotein reductase] + 3 Oxygen <=> 4,4-Dimethyl-5alpha-cholesta-8,14,24-trien-3beta-ol + Formate + 3 [Oxidized NADPH---hemoprotein reductase] + 4 H2O (R05640, EC 1.14.14.154). Catalysed by sterol 14alpha-demethylase: 129887944.
6. 4,4-Dimethyl-5alpha-cholesta-8,14,24-trien-3beta-ol <=> 14-Demethyllanosterol. 14-Demethyllanosterol + NADP+ <=> 4,4-Dimethyl-5alpha-cholesta-8,14,24-trien-3beta-ol + NADPH + H+ (R05639, EC 1.3.1.70). Catalysed by Delta14-sterol reductase: 129882094.
7. 14-Demethyllanosterol <=> 4alpha-Methylzymosterol-4-carboxylate. Reaction R07509. No gene is listed for this step.
8. 4alpha-Methylzymosterol-4-carboxylate <=> 3-Keto-4-methylzymosterol. Reaction R07494. No gene is listed for this step.
9. 3-Keto-4-methylzymosterol <=> 4alpha-Methylzymosterol. Reaction R07495. No gene is listed for this step.
10. 4alpha-Methylzymosterol <=> 4alpha-Carboxy-5alpha-cholesta-8,24-dien-3beta-ol. Reaction R12403. No gene is listed for this step.
11. 4alpha-Carboxy-5alpha-cholesta-8,24-dien-3beta-ol <=> Zymosterone. Reaction R12404. No gene is listed for this step.
12. Zymosterone <=> Zymosterol. Reaction R12405. No gene is listed for this step.
13. Zymosterol <=> 5alpha-Cholest-8-en-3beta-ol. Zymosterol + NADPH + H+ <=> 5alpha-Cholest-8-en-3beta-ol + NADP+ (R07498, EC 1.3.1.72). Catalysed by Delta24-sterol reductase: 129872904, 129875285.
14. 5alpha-Cholest-8-en-3beta-ol <=> Lathosterol. Lathosterol <=> 5alpha-Cholest-8-en-3beta-ol (R03353, EC 5.3.3.5). Catalysed by cholestenol Delta-isomerase: 129899083.
15. Lathosterol <=> 7-Dehydrocholesterol. Lathosterol + 2 Ferrocytochrome b5 + Oxygen + 2 H+ <=> 7-Dehydrocholesterol + 2 Ferricytochrome b5 + 2 H2O (R07215, EC 1.14.19.20). Catalysed by Delta7-sterol 5-desaturase: 129873167, 129875131.
16. 7-Dehydrocholesterol <=> Cholesterol. Cholesterol + NAD+ <=> 7-Dehydrocholesterol + NADH + H+ (R01451, EC 1.3.1.21). Catalysed by 7-dehydrocholesterol reductase: 129887626, 129898764. Alternatively: Cholesterol + NADP+ <=> 7-Dehydrocholesterol + NADPH + H+ (R01456, EC 1.3.1.21). Catalysed by 7-dehydrocholesterol reductase: 129887626, 129898764.

## GPI-anchor biosynthesis, core oligosaccharide (module M00065, partly present)
1. 1-Phosphatidyl-D-myo-inositol <=> (GlcNAc)1 (Ino-P)1. UDP-N-acetyl-D-glucosamine + 1-Phosphatidyl-D-myo-inositol <=> UDP + G00143 (R05916, EC 2.4.1.198). Catalysed by phosphatidylinositol N-acetylglucosaminyltransferase subunit A: 129890207; phosphatidylinositol N-acetylglucosaminyltransferase subunit H: 129874481; phosphatidylinositol N-acetylglucosaminyltransferase subunit C: 129875177; phosphatidylinositol N-acetylglucosaminyltransferase subunit Q: 129870921; phosphatidylinositol N-acetylglucosaminyltransferase subunit P: 129886809; dolichol phosphate-mannose biosynthesis regulatory protein: 129888780, 129901517.
2. (GlcNAc)1 (Ino-P)1 <=> (GlcN)1 (Ino-P)1. G00143 + H2O <=> G00144 + Acetate (R05917, EC 3.5.1.89). Catalysed by N-acetylglucosaminylphosphatidylinositol deacetylase: 129889492, 129903007.
3. (GlcN)1 (Ino-P)1 <=> (GlcN)1 (Ino(acyl)-P)1. G00144 + Palmitoyl-CoA <=> G00145 + CoA (R05918, EC 2.3.-.-). Catalysed by glucosaminylphosphatidylinositol acyltransferase: 129889685.
4. (GlcN)1 (Ino(acyl)-P)1 <=> (GlcN)1 (Ino(acyl)-P)1 (Man)1. Dolichyl phosphate D-mannose + G00145 <=> Dolichyl phosphate + G00146 (R05919, EC 2.4.1.-). Catalysed by GPI mannosyltransferase 1 subunit M: 129874438; GPI mannosyltransferase 1 subunit X: 129889646.
5. (GlcN)1 (Ino(acyl)-P)1 (Man)1 <=> (GlcN)1 (Ino(acyl)-P)1 (Man)2. G00146 + Dolichyl phosphate D-mannose <=> G13128 + Dolichyl phosphate (R12350, EC 2.4.1.-). Catalysed by GPI mannosyltransferase 2: 129887816.
6. (GlcN)1 (Ino(acyl)-P)1 (Man)2 <=> (GlcN)1 (Ino(acyl)-P)1 (Man)2 (EtN)1 (P)1. G13128 + Phosphatidylethanolamine <=> G00148 + 1,2-Diacyl-sn-glycerol (R12351, EC 2.7.-.-). Catalysed by GPI ethanolamine phosphate transferase 1: 129872272.
7. (GlcN)1 (Ino(acyl)-P)1 (Man)2 (EtN)1 (P)1 <=> (GlcN)1 (Ino(acyl)-P)1 (Man)3 (EtN)1 (P)1. Dolichyl phosphate D-mannose + G00148 <=> Dolichyl phosphate + G00149 (R05922, EC 2.4.1.-). Catalysed by GPI mannosyltransferase 3: 129891602.
8. (GlcN)1 (Ino(acyl)-P)1 (Man)3 (EtN)1 (P)1 <=> (GlcN)1 (Ino(acyl)-P)1 (Man)3 (EtN)2 (P)2. Phosphatidylethanolamine + G00149 <=> 1,2-Diacyl-sn-glycerol + G13044 (R08107, EC 2.7.-.-). Catalysed by GPI ethanolamine phosphate transferase 2/3 subunit F: 129893877, 129894896; GPI ethanolamine phosphate transferase 3 subunit O: 129889764.
9. (GlcN)1 (Ino(acyl)-P)1 (Man)3 (EtN)2 (P)2 <=> (GlcN)1 (Ino(acyl)-P)1 (Man)3 (EtN)3 (P)3. Phosphatidylethanolamine + G13044 <=> 1,2-Diacyl-sn-glycerol + G13152 (R12702, EC 2.7.-.-). Catalysed by GPI ethanolamine phosphate transferase 2/3 subunit F: 129893877, 129894896; ethanolamine phosphate transferase 2 subunit G: 129897906.

## Methionine biosynthesis, aspartate => homoserine => methionine (module M00017, partly present)
1. L-Aspartate <=> 4-Phospho-L-aspartate. Reaction R00480 (129887895, 129899142, 129902291), as in step 1 of module M00527.
2. 4-Phospho-L-aspartate <=> L-Aspartate 4-semialdehyde. Reaction R02291 (129887894), as in step 2 of module M00527.
3. L-Aspartate 4-semialdehyde <=> L-Homoserine. Reaction R01773 (129899142, 129902291), as in step 3 of module M00018. Alternatively: Reaction R01775 (129899142, 129902291), as in step 3 of module M00018.
4. L-Homoserine <=> O-Succinyl-L-homoserine. Reaction R01777. No gene is listed for this step.
5. O-Succinyl-L-homoserine <=> L-Cystathionine. O-Succinyl-L-homoserine + L-Cysteine <=> L-Cystathionine + Succinate (R03260, EC 2.5.1.48). Catalysed by cystathionine gamma-synthase: 129872402, 129880150, 129894274.
6. From the product of step 3: L-Homoserine <=> O-Phospho-L-homoserine. Reaction R01771 (129871425, 129885247), as in step 4 of module M00018.
7. O-Phospho-L-homoserine <=> L-Cystathionine. Reaction R13363. No gene is listed for this step.
8. L-Cystathionine <=> L-Homocysteine. L-Cystathionine + H2O <=> L-Homocysteine + Ammonia + Pyruvate (R01286, EC 4.4.1.13). Catalysed by cysteine-S-conjugate beta-lyase: 129876662.
9. L-Homocysteine <=> L-Methionine. 5-Methyltetrahydropteroyltri-L-glutamate + L-Homocysteine <=> Tetrahydropteroyltri-L-glutamate + L-Methionine (R04405, EC 2.1.1.14). Catalysed by 5-methyltetrahydropteroyltriglutamate--homocysteine methyltransferase: 129876144, 129877753, 129887634.

## Pimeloyl-ACP biosynthesis, BioC-BioH pathway, malonyl-ACP => pimeloyl-ACP (module M00572, partly present)
1. Malonyl-[acyl-carrier protein] <=> Malonyl-[acp] methyl ester. Reaction R09543. No gene is listed for this step.
2. Malonyl-[acp] methyl ester <=> 3-Ketoglutaryl-[acp] methyl ester. Malonyl-[acp] methyl ester + Malonyl-[acyl-carrier protein] <=> 3-Ketoglutaryl-[acp] methyl ester + CO2 + Acyl-carrier protein (R10115, EC 2.3.1.179). Catalysed by 3-oxoacyl-[acyl-carrier-protein] synthase II: 129873935, 129888613, 129889015, 129892024, 129892629, 129894168.
3. 3-Ketoglutaryl-[acp] methyl ester <=> 3-Hydroxyglutaryl-[acp] methyl ester. 3-Ketoglutaryl-[acp] methyl ester + NADPH + H+ <=> 3-Hydroxyglutaryl-[acp] methyl ester + NADP+ (R10116, EC 1.1.1.100). Catalysed by 3-oxoacyl-[acyl-carrier protein] reductase: 129880449, 129899150, 129899314, 129899322, 129899399.
4. 3-Hydroxyglutaryl-[acp] methyl ester <=> Enoylglutaryl-[acp] methyl ester. 3-Hydroxyglutaryl-[acp] methyl ester <=> Enoylglutaryl-[acp] methyl ester + H2O (R10117, EC 4.2.1.59). Catalysed by 3-hydroxyacyl-[acyl-carrier-protein] dehydratase: 129885780.
5. Enoylglutaryl-[acp] methyl ester <=> Glutaryl-[acp] methyl ester. Enoylglutaryl-[acp] methyl ester + NADPH + H+ <=> Glutaryl-[acp] methyl ester + NADP+ (R10118, EC 1.3.1.10). Catalysed by enoyl-[acyl-carrier protein] reductase I: 129877480, 129887781.
6. Glutaryl-[acp] methyl ester <=> 3-Ketopimeloyl-[acp] methyl ester. Glutaryl-[acp] methyl ester + Malonyl-[acyl-carrier protein] <=> 3-Ketopimeloyl-[acp] methyl ester + CO2 + Acyl-carrier protein (R10119, EC 2.3.1.179). Catalysed by 3-oxoacyl-[acyl-carrier-protein] synthase II: 129873935, 129888613, 129889015, 129892024, 129892629, 129894168.
7. 3-Ketopimeloyl-[acp] methyl ester <=> 3-Hydroxypimeloyl-[acp] methyl ester. 3-Ketopimeloyl-[acp] methyl ester + NADPH + H+ <=> 3-Hydroxypimeloyl-[acp] methyl ester + NADP+ (R10120, EC 1.1.1.100). Catalysed by 3-oxoacyl-[acyl-carrier protein] reductase: 129880449, 129899150, 129899314, 129899322, 129899399.
8. 3-Hydroxypimeloyl-[acp] methyl ester <=> Enoylpimeloyl-[acp] methyl ester. 3-Hydroxypimeloyl-[acp] methyl ester <=> Enoylpimeloyl-[acp] methyl ester + H2O (R10121, EC 4.2.1.59). Catalysed by 3-hydroxyacyl-[acyl-carrier-protein] dehydratase: 129885780.
9. Enoylpimeloyl-[acp] methyl ester <=> Pimeloyl-[acyl-carrier protein] methyl ester. Enoylpimeloyl-[acp] methyl ester + NADPH + H+ <=> Pimeloyl-[acyl-carrier protein] methyl ester + NADP+ (R10122, EC 1.3.1.10). Catalysed by enoyl-[acyl-carrier protein] reductase I: 129877480, 129887781.
10. Pimeloyl-[acyl-carrier protein] methyl ester <=> Pimeloyl-[acyl-carrier protein]. Reaction R09725. No gene is listed for this step.

## Heme biosynthesis, bacteria, glutamyl-tRNA => coproporphyrin III => heme (module M00926, partly present)
1. L-Glutamyl-tRNA(Glu) <=> (S)-4-Amino-5-oxopentanoate. Reaction R04109 (129884812, 129885684, 129902489), as in step 2 of module M00121.
2. (S)-4-Amino-5-oxopentanoate <=> 5-Aminolevulinate. Reaction R02272 (129870274), as in step 3 of module M00121.
3. 5-Aminolevulinate <=> Porphobilinogen. Reaction R00036 (129889467), as in step 4 of module M00121.
4. Porphobilinogen <=> Hydroxymethylbilane. Reaction R00084 (129891668), as in step 5 of module M00121.
5. Hydroxymethylbilane <=> Uroporphyrinogen III. Reaction R03165 (129904730), as in step 6 of module M00121.
6. Uroporphyrinogen III <=> Coproporphyrinogen III. Reaction R03197 (129876132, 129899172), as in step 7 of module M00121.
7. Coproporphyrinogen III <=> Coproporphyrin III. Coproporphyrinogen III + 3 Oxygen <=> Coproporphyrin III + 3 Hydrogen peroxide (R04178, EC 1.3.3.15). Catalysed by protoporphyrinogen/coproporphyrinogen III oxidase: 129887067, 129893942.
8. Coproporphyrin III <=> Fe-coproporphyrin III. Fe-coproporphyrin III + 2 H+ <=> Coproporphyrin III + Fe2+ (R11329, EC 4.99.1.9). Catalysed by protoporphyrin/coproporphyrin ferrochelatase: 129880498, 129889254.
9. Fe-coproporphyrin III <=> Heme. Reaction R11522. No gene is listed for this step.

## KDO2-lipid A biosynthesis, Raetz pathway, LpxL-LpxM type (module M00060, partly present)
1. UDP-N-acetyl-alpha-D-glucosamine <=> UDP-3-O-(3-hydroxytetradecanoyl)-N-acetylglucosamine. (3R)-3-Hydroxytetradecanoyl-[acyl-carrier protein] + UDP-N-acetyl-alpha-D-glucosamine <=> Acyl-carrier protein + UDP-3-O-(3-hydroxytetradecanoyl)-N-acetylglucosamine (R04567, EC 2.3.1.129). Catalysed by UDP-N-acetylglucosamine acyltransferase: 129870321, 129870959.
2. UDP-3-O-(3-hydroxytetradecanoyl)-N-acetylglucosamine <=> UDP-3-O-(3-hydroxytetradecanoyl)-D-glucosamine. UDP-3-O-(3-hydroxytetradecanoyl)-N-acetylglucosamine + H2O <=> UDP-3-O-(3-hydroxytetradecanoyl)-D-glucosamine + Acetate (R04587, EC 3.5.1.108). Catalysed by UDP-3-O-[3-hydroxymyristoyl] N-acetylglucosamine deacetylase: 129891308.
3. UDP-3-O-(3-hydroxytetradecanoyl)-D-glucosamine <=> UDP-2,3-bis(3-hydroxytetradecanoyl)glucosamine. UDP-3-O-(3-hydroxytetradecanoyl)-D-glucosamine + (3R)-3-Hydroxytetradecanoyl-[acyl-carrier protein] <=> UDP-2,3-bis(3-hydroxytetradecanoyl)glucosamine + Acyl-carrier protein (R04550, EC 2.3.1.191). Catalysed by UDP-3-O-[3-hydroxymyristoyl] glucosamine N-acyltransferase: 129894072.
4. UDP-2,3-bis(3-hydroxytetradecanoyl)glucosamine <=> Lipid X. Reaction R04549. No gene is listed for this step.
5. UDP-2,3-bis(3-hydroxytetradecanoyl)glucosamine + Lipid X <=> Lipid A disaccharide. UDP-2,3-bis(3-hydroxytetradecanoyl)glucosamine + Lipid X <=> UDP + Lipid A disaccharide (R04606, EC 2.4.1.182). Catalysed by lipid-A-disaccharide synthase: 129892281.
6. Lipid A disaccharide <=> 2,3,2'3'-Tetrakis(3-hydroxytetradecanoyl)-D-glucosaminyl-1,6-beta-D-glucosamine 1,4'-bisphosphate. ATP + Lipid A disaccharide <=> ADP + 2,3,2'3'-Tetrakis(3-hydroxytetradecanoyl)-D-glucosaminyl-1,6-beta-D-glucosamine 1,4'-bisphosphate (R04657, EC 2.7.1.130). Catalysed by tetraacyldisaccharide 4'-kinase: 129892485.
7. 2,3,2'3'-Tetrakis(3-hydroxytetradecanoyl)-D-glucosaminyl-1,6-beta-D-glucosamine 1,4'-bisphosphate <=> 3-Deoxy-D-manno-octulosonyl-lipid IV(A). 2,3,2'3'-Tetrakis(3-hydroxytetradecanoyl)-D-glucosaminyl-1,6-beta-D-glucosamine 1,4'-bisphosphate + CMP-3-deoxy-D-manno-octulosonate <=> 3-Deoxy-D-manno-octulosonyl-lipid IV(A) + CMP (R04658, EC 2.4.99.12). Catalysed by 3-deoxy-D-manno-octulosonic-acid transferase: 129876174.
8. 3-Deoxy-D-manno-octulosonyl-lipid IV(A) <=> KDO2-lipid IVA. 3-Deoxy-D-manno-octulosonyl-lipid IV(A) + CMP-3-deoxy-D-manno-octulosonate <=> KDO2-lipid IVA + CMP (R05074, EC 2.4.99.13). Catalysed by 3-deoxy-D-manno-octulosonic-acid transferase: 129876174.
9. KDO2-lipid IVA <=> Lauroyl-KDO2-lipid IV(A). Reaction R05146. No gene is listed for this step.
10. Lauroyl-KDO2-lipid IV(A) <=> KDO2-lipid A. Reaction R05075. No gene is listed for this step.

## Siroheme biosynthesis, glutamyl-tRNA => siroheme (module M00846, partly present)
1. L-Glutamyl-tRNA(Glu) <=> (S)-4-Amino-5-oxopentanoate. Reaction R04109 (129884812, 129885684, 129902489), as in step 2 of module M00121.
2. (S)-4-Amino-5-oxopentanoate <=> 5-Aminolevulinate. Reaction R02272 (129870274), as in step 3 of module M00121.
3. 5-Aminolevulinate <=> Porphobilinogen. Reaction R00036 (129889467), as in step 4 of module M00121.
4. Porphobilinogen <=> Hydroxymethylbilane. Reaction R00084 (129891668), as in step 5 of module M00121.
5. Hydroxymethylbilane <=> Uroporphyrinogen III. Reaction R03165 (129904730), as in step 6 of module M00121.
6. Uroporphyrinogen III <=> Precorrin 2. 2 S-Adenosyl-L-methionine + Uroporphyrinogen III <=> 2 S-Adenosyl-L-homocysteine + Precorrin 2 (R03194, EC 2.1.1.107). Catalysed by uroporphyrin-III C-methyltransferase: 129886924.
7. Precorrin 2 <=> Sirohydrochlorin. Reaction R03947. No gene is listed for this step.
8. Sirohydrochlorin <=> Siroheme. Siroheme + 2 H+ <=> Fe2+ + Sirohydrochlorin (R02864, EC 4.99.1.4). Catalysed by sirohydrochlorin ferrochelatase: 129874406.

## Adenine ribonucleotide degradation, AMP => Urate (module M00958, partly present)
1. AMP <=> IMP. AMP + H2O <=> IMP + Ammonia (R00181, EC 3.5.4.6). Catalysed by AMP deaminase: 129880226, 129882394.
2. IMP <=> Inosine. IMP + H2O <=> Inosine + Orthophosphate (R01126, EC 3.1.3.5). Catalysed by 5'/3'-nucleotidase: 129883001, 129894369, 129899519, 129900588, 129901140.
3. From the substrate of step 1: AMP <=> Adenosine. AMP + H2O <=> Adenosine + Orthophosphate (R00183, EC 3.1.3.5). Catalysed by 5'/3'-nucleotidase: 129883001, 129894369, 129899519, 129900588, 129901140.
4. Adenosine <=> Inosine. Reaction R01560. No gene is listed for this step.
5. Inosine <=> Hypoxanthine. Reaction R01863. No gene is listed for this step.
6. Hypoxanthine <=> Xanthine. Hypoxanthine + NAD+ + H2O <=> Xanthine + NADH + H+ (R01768, EC 1.17.1.4). Catalysed by xanthine dehydrogenase/oxidase: 129902067, 129902068. Alternatively: Hypoxanthine + Oxygen + H2O <=> Xanthine + Hydrogen peroxide (R01769, EC 1.17.3.2). Catalysed by xanthine dehydrogenase/oxidase: 129902067, 129902068.
7. Xanthine <=> Urate. Xanthine + NAD+ + H2O <=> Urate + NADH + H+ (R02103, EC 1.17.1.4). Catalysed by xanthine dehydrogenase/oxidase: 129902067, 129902068. Alternatively: Xanthine + H2O + Oxygen <=> Urate + Hydrogen peroxide (R02107, EC 1.17.3.2). Catalysed by xanthine dehydrogenase/oxidase: 129902067, 129902068.

## Ubiquinone biosynthesis, eukaryotes, 4-hydroxybenzoate + polyprenyl-PP => ubiquinone (module M00128, partly present)
1. 4-Hydroxybenzoate + all-trans-Polyprenyl diphosphate <=> 4-Hydroxy-3-polyprenylbenzoate. all-trans-Polyprenyl diphosphate + 4-Hydroxybenzoate <=> 4-Hydroxy-3-polyprenylbenzoate + Diphosphate (R05000, EC 2.5.1.39). Catalysed by 4-hydroxybenzoate polyprenyltransferase: 129893864.
2. 4-Hydroxy-3-polyprenylbenzoate <=> 3,4-Dihydroxy-5-polyprenylbenzoate. 4-Hydroxy-3-polyprenylbenzoate + 2 Reduced [2Fe-2S] ferredoxin + Oxygen + 2 H+ <=> 3,4-Dihydroxy-5-polyprenylbenzoate + 2 Oxidized [2Fe-2S] ferredoxin + H2O (R08770, EC 1.14.15.45). Catalysed by 4-hydroxy-3-polyprenylbenzoate 5-hydroxylase / 2-methoxy-6-polyprenylphenol 4-hydroxylase: 129883241.
3. 3,4-Dihydroxy-5-polyprenylbenzoate <=> 3-Methoxy-4-hydroxy-5-polyprenylbenzoate. 3,4-Dihydroxy-5-polyprenylbenzoate + S-Adenosyl-L-methionine <=> 3-Methoxy-4-hydroxy-5-polyprenylbenzoate + S-Adenosyl-L-homocysteine (R08771, EC 2.1.1.114). Catalysed by polyprenyldihydroxybenzoate methyltransferase / 3-demethylubiquinol 3-O-methyltransferase: 129893049.
4. 3-Methoxy-4-hydroxy-5-polyprenylbenzoate <=> 2-Polyprenyl-6-methoxyphenol. 3-Methoxy-4-hydroxy-5-polyprenylbenzoate <=> 2-Polyprenyl-6-methoxyphenol + CO2 (R08772, EC 4.1.1.130). Catalysed by 4-hydroxy-3-methoxy-5-polyprenylbenzoate decarboxylase: 129880077.
5. 2-Polyprenyl-6-methoxyphenol <=> 2-Methoxy-6-all-trans-polyprenyl-1,4-benzoquinol. 2-Polyprenyl-6-methoxyphenol + 2 Reduced [2Fe-2S] ferredoxin + Oxygen + 2 H+ <=> 2-Methoxy-6-all-trans-polyprenyl-1,4-benzoquinol + 2 Oxidized [2Fe-2S] ferredoxin + H2O (R13426, EC 1.14.15.46). Catalysed by 4-hydroxy-3-polyprenylbenzoate 5-hydroxylase / 2-methoxy-6-polyprenylphenol 4-hydroxylase: 129883241.
6. 2-Methoxy-6-all-trans-polyprenyl-1,4-benzoquinol <=> 5-Methoxy-2-methyl-3-(all-trans-polyprenyl)benzene-1,4-diol. S-Adenosyl-L-methionine + 2-Methoxy-6-all-trans-polyprenyl-1,4-benzoquinol <=> S-Adenosyl-L-homocysteine + 5-Methoxy-2-methyl-3-(all-trans-polyprenyl)benzene-1,4-diol (R09737, EC 2.1.1.201). Catalysed by 2-methoxy-6-polyprenyl-1,4-benzoquinol methylase: 129886871.
7. 5-Methoxy-2-methyl-3-(all-trans-polyprenyl)benzene-1,4-diol => 2-Polyprenyl-3-methyl-6-methoxy-1,4-benzoquinone. Reaction R13456. No gene is listed for this step.
8. 2-Polyprenyl-3-methyl-6-methoxy-1,4-benzoquinone <=> 2-Polyprenyl-3-methyl-5-hydroxy-6-methoxy-1,4-benzoquinone. Reaction R13408. No gene is listed for this step.
9. 2-Polyprenyl-3-methyl-5-hydroxy-6-methoxy-1,4-benzoquinone <=> Ubiquinone. 2-Polyprenyl-3-methyl-5-hydroxy-6-methoxy-1,4-benzoquinone + S-Adenosyl-L-methionine <=> Ubiquinone + S-Adenosyl-L-homocysteine (R08781, EC 2.1.1.64). Catalysed by polyprenyldihydroxybenzoate methyltransferase / 3-demethylubiquinol 3-O-methyltransferase: 129893049.

## Malonate semialdehyde pathway, propanoyl-CoA => acetyl-CoA (module M00013, partly present)
1. Propanoyl-CoA <=> Propenoyl-CoA. Propanoyl-CoA + Oxygen <=> Propenoyl-CoA + Hydrogen peroxide (R12356, EC 1.3.3.6). Catalysed by acyl-CoA oxidase: 129876103, 129876254, 129876409, 129889833, 129902517.
2. Propenoyl-CoA <=> 3-Hydroxypropionyl-CoA. 3-Hydroxypropionyl-CoA <=> Propenoyl-CoA + H2O (R03045, EC 4.2.1.17). Catalysed by enoyl-CoA hydratase: 129887364; enoyl-CoA hydratase / long-chain 3-hydroxyacyl-CoA dehydrogenase: 129879807.
3. 3-Hydroxypropionyl-CoA <=> 3-Hydroxypropanoate. 3-Hydroxypropanoate + CoA <=> 3-Hydroxypropionyl-CoA + H2O (R03158, EC 3.1.2.4). Catalysed by 3-hydroxyisobutyryl-CoA hydrolase: 129871263, 129876502, 129880499, 129885512, 129886724, 129886829, 129889081, 129891082, 129892722, 129900036.
4. 3-Hydroxypropanoate <=> 3-Oxopropanoate. 3-Hydroxypropanoate + NAD+ <=> 3-Oxopropanoate + NADH + H+ (R01608, EC 1.1.1.59). Catalysed by 3-hydroxyisobutyrate/3-hydroxypropionate dehydrogenase: 129873072.
5. 3-Oxopropanoate <=> Acetyl-CoA. 3-Oxopropanoate + CoA + NAD+ <=> Acetyl-CoA + CO2 + NADH + H+ (R00705, EC 1.2.1.18, 1.2.1.27). Catalysed by malonate-semialdehyde dehydrogenase (acetylating) / methylmalonate-semialdehyde dehydrogenase: 129885708, 129887998. Alternatively: 3-Oxopropanoate + CoA + NADP+ <=> Acetyl-CoA + CO2 + NADPH + H+ (R00706, EC 1.2.1.18). Catalysed by malonate-semialdehyde dehydrogenase (acetylating) / methylmalonate-semialdehyde dehydrogenase: 129885708, 129887998.

## Purine degradation, xanthine => urea (module M00546, partly present)
1. Xanthine <=> Urate. Reaction R02103 (129902067, 129902068), as in step 7 of module M00958. Alternatively: Reaction R02107 (129902067, 129902068), as in step 7 of module M00958.
2. Urate <=> 5-Hydroxyisourate. Urate + Oxygen + H2O <=> 5-Hydroxyisourate + Hydrogen peroxide (R02106, EC 1.7.3.3). Catalysed by urate oxidase: 129900312.
3. 5-Hydroxyisourate <=> 5-Hydroxy-2-oxo-4-ureido-2,5-dihydro-1H-imidazole-5-carboxylate. 5-Hydroxyisourate + H2O <=> 5-Hydroxy-2-oxo-4-ureido-2,5-dihydro-1H-imidazole-5-carboxylate (R06601, EC 3.5.2.17). Catalysed by 5-hydroxyisourate hydrolase / 2-oxo-4-hydroxy-4-carboxy-5-ureidoimidazoline decarboxylase: 129886830.
4. 5-Hydroxy-2-oxo-4-ureido-2,5-dihydro-1H-imidazole-5-carboxylate <=> (S)-Allantoin. 5-Hydroxy-2-oxo-4-ureido-2,5-dihydro-1H-imidazole-5-carboxylate <=> (S)-Allantoin + CO2 (R06604, EC 4.1.1.97). Catalysed by 5-hydroxyisourate hydrolase / 2-oxo-4-hydroxy-4-carboxy-5-ureidoimidazoline decarboxylase: 129886830.
5. (S)-Allantoin <=> Allantoate. (S)-Allantoin + H2O <=> Allantoate (R02425, EC 3.5.2.5). Catalysed by allantoinase: 129872149.
6. Allantoate <=> Urea. Reaction R02422. No gene is listed for this step.
